One subsystem of sma_target_model_sco (kaist-sbml/gem), a genome-scale metabolic model of an organism or community that the file does not name: 7 reactions and 22 genes.

- Acetate + ATP <=> ADP + Acetyl phosphate in the cytoplasm. acetate kinase (EC 2.7.2.1, 2.7.2.15), encoded by SAP1_RS14740.
- Phosphate + Acetyl-CoA <=> Acetyl phosphate + Coenzyme A in the cytoplasm. phosphotransacetylase (EC 2.3.1.8), encoded by SAP1_RS14735.
- ATP + Acetate + Coenzyme A => AMP + Acetyl-CoA + Diphosphate in the cytoplasm. acetyl-CoA synthetase (EC 6.2.1.1), encoded by SAP1_RS20040 or SAP1_RS23835 or SAP1_RS03320 or SAP1_RS11965 or SAP1_RS35895 or SAP1_RS12105.
- Ethanol + Nicotinamide adenine dinucleotide <=> Acetaldehyde + H+ + Nicotinamide adenine dinucleotide - reduced in the cytoplasm. alcohol dehydrogenase (ethanol) (EC 1.1.1.1, 1.1.1.71), encoded by SAP1_RS17220 or SAP1_RS35810 or SAP1_RS06225 or SAP1_RS27600 or SAP1_RS30345 or SAP1_RS07460 or SAP1_RS07285 or SAP1_RS15540.
- Ethanol + Nicotinamide adenine dinucleotide phosphate <=> Nicotinamide adenine dinucleotide phosphate - reduced + Acetaldehyde + H+ in the cytoplasm. alcohol dehydrogenase (ethanol, NADP) (EC 1.1.1.1, 1.1.1.184, 1.1.1.2), encoded by SAP1_RS17220 or SAP1_RS07285.
- D-Lactate + Nicotinamide adenine dinucleotide <=> H+ + Pyruvate + Nicotinamide adenine dinucleotide - reduced in the cytoplasm. D-lactate dehydrogenase (EC 1.1.1.28), encoded by SAP1_RS14265 or SAP1_RS38520.
- Pyruvate + ATP + Bicarbonate => Phosphate + Oxaloacetate + H+ + ADP in the cytoplasm. pyruvate carboxylase (EC 6.4.1.1), encoded by SAP1_RS20050 or SAP1_RS34505 or SAP1_RS17330 or SAP1_RS27300.

Genes: SAP1_RS14740, SAP1_RS20040, SAP1_RS23835, SAP1_RS03320, SAP1_RS11965, SAP1_RS35895, SAP1_RS12105, SAP1_RS17220, SAP1_RS35810, SAP1_RS06225, SAP1_RS27600, SAP1_RS30345, SAP1_RS07460, SAP1_RS07285, SAP1_RS15540, SAP1_RS14265, SAP1_RS38520, SAP1_RS20050, SAP1_RS34505, SAP1_RS17330, SAP1_RS27300, SAP1_RS14735

Subsystem: Pyruvate Metabolism